Organism: Saccharomyces cerevisiae S288C
Source: YMDB

Proteins
Probable 1-acyl-sn-glycerol-3-phosphate acyltransferase (SLC1, YDL052C, P33333); Glycerol-3-phosphate O-acyltransferase 1 (GPT1, YBL011W, P32784); Glycerol-3-phosphate O-acyltransferase 2 (GPT2, YKR067W, P36148); Lysophospholipid acyltransferase (ALE1, YOR175C, Q08548); CDP-diacylglycerol--glycerol-3-phosphate 3-phosphatidyltransferase (PGS1, YCL004W, P25578); Phosphatidate cytidylyltransferase (CDS1, YBR029C, P38221); Cardiolipin synthase (CRD1, YDL142C, Q07560); Lipase 5 (TGL5, YOR081C, Q12043); Lipase 4 (TGL4, YKR089C, P36165); Phosphatidylglycerophosphatase GEP4, mitochondrial (GEP4, YHR100C, P38812); Taz1p (N1NWI7); Cld1p (N1P9W4); Mitochondrial distribution and morphology protein 35 (MDM35, YKL053C-A, O60200); Mitochondrial distribution and morphology protein 10 (MDM10, YAL010C, P18409); Maintenance of mitochondrial morphology protein 1 (MMM1, YLL006W, P41800); Mitochondrial distribution and morphology protein 34 (MDM34, YGL219C, P53083); Phosphatidate cytidylyltransferase, mitochondrial (TAM41, YGR046W, P53230); Protein UPS1, mitochondrial (UPS1, YLR193C, Q05776); Lysophosphatidic acid:oleoyl-CoA acyltransferase 1 (LOA1, YPR139C, Q06508); Mitochondrial distribution and morphology protein 12 (MDM12, YOL009C, Q92328)

Metabolites
Coenzyme A; Glycerol 3-phosphate; Pyrophosphate; LPA(16:0/0:0); Cytidine triphosphate; Palmityl-CoA; Dihydroxyacetone phosphate; Cytidine monophosphate; NADPH; NADP; hexadec-2-enoyl-CoA; palmitoyl-CoA; hydron; water; phosphate; PA(16:0/16:1(9Z)); CL(10:0/12:0/16:0/22:1(11Z)); 1-MLCL(0:0/10:0/12:0/16:0); 2-MLCL(10:0/12:0/16:0/0:0); CDP-DG(10:0/12:0); CDP-DG(16:0/16:0); PA(10:0/12:0); PGP(16:0/16:0); PG(16:0/16:0); Glycerone phosphate

Reactions of these enzymes among the pathway's metabolites
1. CDP-DG(16:0/16:0) + Glycerol 3-phosphate => PGP(16:0/16:0) + hydron + Cytidine monophosphate; enzyme: CDP-diacylglycerol--glycerol-3-phosphate 3-phosphatidyltransferase (PGS1)
2. PGP(16:0/16:0) + water => phosphate + PG(16:0/16:0); enzyme: Phosphatidylglycerophosphatase GEP4, mitochondrial (GEP4)
3. PG(16:0/16:0) + CDP-DG(16:0/16:0) => Cytidine monophosphate + Hydrogen Ion + CL(10:0/12:0/16:0/22:1(11Z)); enzyme: Cardiolipin synthase (CRD1)
4. CL(10:0/12:0/16:0/22:1(11Z)) => 1-MLCL(0:0/10:0/12:0/16:0); enzyme: Cld1p (N1P9W4)
5. PA(10:0/12:0) + Hydrogen Ion + Cytidine triphosphate => Pyrophosphate + CDP-DG(10:0/12:0); enzyme: Phosphatidate cytidylyltransferase (CDS1), Phosphatidate cytidylyltransferase, mitochondrial (TAM41)
6. CDP-DG(10:0/12:0) + Glycerol 3-phosphate => PGP(16:0/16:0) + Hydrogen Ion + Cytidine monophosphate; enzyme: CDP-diacylglycerol--glycerol-3-phosphate 3-phosphatidyltransferase (PGS1)
7. 2-MLCL(10:0/12:0/16:0/0:0) => CL(10:0/12:0/16:0/22:1(11Z)); enzyme: Taz1p (N1NWI7)

Pathway: Cardiolipin Biosynthesis CL(10:0/12:0/16:0/22:1(11Z)) (PW003809)